Cardiolipin Biosynthesis CL(a-13:0/i-12:0/i-12:0/a-21:0) (SMP0045368, PW046274)

Organism: Homo sapiens
Category: Metabolite Pathway / Disease

Summary
Cardiolipin (CL) is an important component of the inner mitochondrial membrane where it constitutes about 20% of the total lipid composition. It is essential for the optimal function of numerous enzymes that are involved in mitochondrial energy metabolism. (Wikipedia) Cardiolipin biosynthesis occurs mainly in the mitochondria, but there also exists an alternative synthesis route for CDP-diacylglycerol that takes place in the endoplasmic reticulum. This second route may supplement this pathway. All membrane-localized enzymes are coloured dark green in the image. First, dihydroxyacetone phosphate (or glycerone phosphate) from glycolysis is used by the cytosolic enzyme glycerol-3-phosphate dehydrogenase [NAD(+)] to synthesize sn-glycerol 3-phosphate. Second, the mitochondrial outer membrane enzyme glycerol-3-phosphate acyltransferase esterifies an acyl-group to the sn-1 position of sn-glycerol 3-phosphate to form 1-acyl-sn-glycerol 3-phosphate (lysophosphatidic acid or LPA). Third, the enzyme 1-acyl-sn-glycerol-3-phosphate acyltransferase converts LPA into phosphatidic acid (PA or 1,2-diacyl-sn-glycerol 3-phosphate) by esterifying an acyl-group to the sn-2 position of the glycerol backbone. PA is then transferred to the inner mitochondrial membrane to continue cardiolipin synthesis. Fourth, magnesium-dependent phosphatidate cytidylyltransferase catalyzes the conversion of PA into CDP-diacylglycerol. Fifth, CDP-diacylglycerol--glycerol-3-phosphate 3-phosphatidyltransferase synthesizes phosphatidylglycerophosphate (PGP). Sixth, phosphatidylglycerophosphatase and protein-tyrosine phosphatase dephosphorylates PGP to form phosphatidylglycerol (PG). Last, cardiolipin synthase catalyzes the synthesis of cardiolipin by transferring a phosphatidyl group from a second CDP-diacylglycerol to PG. It requires a divalent metal cation cofactor. Newly synthesized cardiolipins undergo remodeling, a process carried out by the enzyme tafazzin. A mutated tafazzin gene disrupts this post-synthetic remodeling and causes Barth syndrome (BTHS), an X-linked human disease (PMID: 16973164). BTHS patients seem to lack acyl specificity and consequently, many potential cardiolipin species can exist (PMID: 16226238).

Reactions
1. NADH + Dihydroxyacetone phosphate + Hydrogen Ion => NAD + Glycerol 3-phosphate; catalysed by Glycerol-3-phosphate dehydrogenase [NAD(+)], cytoplasmic (GPD1)
2. Anteisotridecanoyl-CoA + Glycerol 3-phosphate => Coenzyme A + LPA(a-13:0/0:0); catalysed by Glycerol-3-phosphate acyltransferase 1, mitochondrial (GPAM)
3. Isododecanoyl-CoA + LPA(a-13:0/0:0) => Coenzyme A + PA(a-13:0/i-12:0); catalysed by 1-acyl-sn-glycerol-3-phosphate acyltransferase epsilon (AGPAT5)
4. PA(a-13:0/i-12:0) + Cytidine triphosphate => CDP-DG(a-13:0/i-12:0) + Pyrophosphate; catalysed by Phosphatidate cytidylyltransferase 2 (CDS2); EC 2.7.7.41
5. CDP-DG(a-13:0/i-12:0) + Glycerol 3-phosphate => Cytidine monophosphate + PGP(a-13:0/i-12:0); catalysed by CDP-diacylglycerol--glycerol-3-phosphate 3-phosphatidyltransferase, mitochondrial (PGS1); EC 2.7.8.5
6. Water + PGP(a-13:0/i-12:0) => PG(a-13:0/i-12:0) + Phosphate; catalysed by Phosphatidylglycerophosphatase and protein-tyrosine phosphatase 1 (PTPMT1)
7. PG(a-13:0/i-12:0) + CDP-DG(i-12:0/a-21:0) => Cytidine monophosphate + CL(a-13:0/i-12:0/i-12:0/a-21:0); catalysed by Cardiolipin synthase (CRLS1)

Linked pathways
Glycolysis via Dihydroxyacetone phosphate

Proteins
Phosphatidate cytidylyltransferase 2 (CDS2, O95674); Cardiolipin synthase (CRLS1, Q9UJA2); CDP-diacylglycerol--glycerol-3-phosphate 3-phosphatidyltransferase, mitochondrial (PGS1, Q32NB8); Glycerol-3-phosphate acyltransferase 1, mitochondrial (GPAM, Q9HCL2); Glycerol-3-phosphate dehydrogenase [NAD(+)], cytoplasmic (GPD1, P21695); Phosphatidylglycerophosphatase and protein-tyrosine phosphatase 1 (PTPMT1, Q8WUK0); 1-acyl-sn-glycerol-3-phosphate acyltransferase epsilon (AGPAT5, Q9NUQ2)

Metabolites
Anteisotridecanoyl-CoA; CDP-DG(a-13:0/i-12:0); CDP-DG(i-12:0/a-21:0); CL(a-13:0/i-12:0/i-12:0/a-21:0); Coenzyme A; Cytidine monophosphate; Cytidine triphosphate; Dihydroxyacetone phosphate; Glycerol 3-phosphate; Hydrogen Ion; Isododecanoyl-CoA; LPA(a-13:0/0:0); NAD; NADH; PA(a-13:0/i-12:0); PG(a-13:0/i-12:0); PGP(a-13:0/i-12:0); Phosphate; Pyrophosphate; Water

References
PMID 16678169, PMID 21173190, PMID 22409430, PMID 18238778, PMID 16460752, PMID 24549054, PMID 7772607, PMID 14702039, PMID 17974005